Path2Models BMID000000142782: Fatty acid biosynthesis
Organism: Chlamydia trachomatis L2b/Canada2
43 reactions and 11 genes.
The model assigns no subsystems; reactions are grouped by the KEGG pathway of their KEGG reaction, so a group may be only a fragment of its pathway. Arrows are two-way because the pipeline did not curate directions.

1. R07765, EC 1.3.1.93
   H(+) + NADH(2-) + (2E)-Octadecenoyl-[acp] ⇌ Octadecanoyl-[acyl-carrier protein] + NAD(+)  (intracellular)
   Genes: L2BCAN2_00105
   KEGG R07765

2. Hexadecanoyl-[acyl-carrier protein]:malonyl-CoA C-acyltransferase(decarboxylating, oxoacyl- and enoyl-reducing), EC 1.3.1.9, 2.3.1.86
   H(+) + NADH(2-) + trans-Hexadec-2-enoyl-[acp] ⇌ NAD(+) + palmitoyl-[acyl-carrier protein]  (intracellular)
   Genes: L2BCAN2_00105
   KEGG R04969

3. R07762, EC 2.3.1.179, 2.3.1.199, 2.3.1.41
   CO(2) + 3-Oxostearoyl-[acp] + holo-[acyl-carrier protein] ⇌ carboxyacetyl-[acyl-carrier protein] + palmitoyl-[acyl-carrier protein]  (intracellular)
   Genes: L2BCAN2_00817
   KEGG R07762

4. Hexadecanoyl-[acyl-carrier protein:malonyl-CoA C-acyltransferase(decarboxylating, oxoacyl- and enoyl-reducing and thioester-hydrolysing), EC 1.3.1.10, 2.3.1.85
   H(+) + trans-Hexadec-2-enoyl-[acp] + NADPH ⇌ NADP(+) + palmitoyl-[acyl-carrier protein]  (intracellular)
   Genes: L2BCAN2_00105
   KEGG R04970

5. R07763, EC 1.1.1.100
   H(+) + 3-Oxostearoyl-[acp] + NADPH ⇌ 3-Hydroxyoctadecanoyl-[acp] + NADP(+)  (intracellular)
   Genes: L2BCAN2_00243
   KEGG R07763

6. R07764, EC 4.2.1.134
   H2O + (2E)-Octadecenoyl-[acp] ⇌ 3-Hydroxyoctadecanoyl-[acp]  (intracellular)
   Genes: L2BCAN2_00559
   KEGG R07764

7. (3R)-3-Hydroxypalmitoyl-[acyl-carrier-protein]:NADP+ oxidoreductase, EC 1.1.1.100, 2.3.1.85, 2.3.1.86
   H(+) + 3-oxopalmitoyl-[acyl-carrier protein] + NADPH ⇌ (3R)-3-Hydroxypalmitoyl-[acyl-carrier protein] + NADP(+)  (intracellular)
   Genes: L2BCAN2_00243
   KEGG R04543

8. (3R)-3-Hydroxypalmitoyl-[acyl-carrier-protein] hydro-lyase, EC 2.3.1.85, 2.3.1.86, 4.2.1.59, 4.2.1.61
   H2O + trans-Hexadec-2-enoyl-[acp] ⇌ (3R)-3-Hydroxypalmitoyl-[acyl-carrier protein]  (intracellular)
   Genes: L2BCAN2_00559
   KEGG R04544

9. (3R)-3-Hydroxytetradecanoyl-[acyl-carrier-protein]:NADP+ oxidoreductase, EC 1.1.1.100, 2.3.1.85, 2.3.1.86
   H(+) + 3-Oxotetradecanoyl-[acp] + NADPH ⇌ (3R)-3-Hydroxytetradecanoyl-[acyl-carrier protein] + NADP(+)  (intracellular)
   Genes: L2BCAN2_00243
   KEGG R04566

10. (3R)-3-Hydroxypalmitoyl-[acyl-carrier-protein] hydro-lyase, EC 2.3.1.85, 2.3.1.86, 4.2.1.59, 4.2.1.61
   H2O + trans-Tetradec-2-enoyl-[acp] ⇌ (3R)-3-Hydroxytetradecanoyl-[acyl-carrier protein]  (intracellular)
   Genes: L2BCAN2_00559
   KEGG R04568

11. (3R)-3-Hydroxydodecanoyl-[acyl-carrier-protein]:NADP+ oxidoreductase, EC 1.1.1.100, 2.3.1.85, 2.3.1.86
   H(+) + 3-Oxododecanoyl-[acp] + NADPH ⇌ (R)-3-Hydroxydodecanoyl-[acp] + NADP(+)  (intracellular)
   Genes: L2BCAN2_00243
   KEGG R04964

12. (3R)-3-Hydroxybutanoyl-[acyl-carrier-protein] hydro-lyase, EC 2.3.1.85, 2.3.1.86, 4.2.1.58, 4.2.1.59, 4.2.1.60, 4.2.1.61
   H2O + trans-Dodec-2-enoyl-[acp] ⇌ (R)-3-Hydroxydodecanoyl-[acp]  (intracellular)
   Genes: L2BCAN2_00559
   KEGG R04965

13. (3R)-3-Hydroxydecanoyl-[acyl-carrier-protein]:NADP+ oxidoreductase, EC 1.1.1.100, 2.3.1.85, 2.3.1.86
   H(+) + 3-Oxodecanoyl-[acp] + NADPH ⇌ (3R)-3-Hydroxydecanoyl-[acyl-carrier protein] + NADP(+)  (intracellular)
   Genes: L2BCAN2_00243
   KEGG R04534

14. (3R)-3-Hydroxybutanoyl-[acyl-carrier-protein] hydro-lyase, EC 2.3.1.85, 2.3.1.86, 4.2.1.58, 4.2.1.59, 4.2.1.60, 4.2.1.61
   H2O + trans-Dec-2-enoyl-[acp] ⇌ (3R)-3-Hydroxydecanoyl-[acyl-carrier protein]  (intracellular)
   Genes: L2BCAN2_00559
   KEGG R04535

15. (3R)-3-Hydroxyoctanoyl-[acyl-carrier-protein]:NADP+ oxidoreductase, EC 1.1.1.100, 2.3.1.85, 2.3.1.86
   H(+) + 3-Oxooctanoyl-[acp] + NADPH ⇌ (3R)-3-Hydroxyoctanoyl-[acyl-carrier protein] + NADP(+)  (intracellular)
   Genes: L2BCAN2_00243
   KEGG R04536

16. (3R)-3-Hydroxybutanoyl-[acyl-carrier-protein] hydro-lyase, EC 2.3.1.85, 2.3.1.86, 4.2.1.58, 4.2.1.59, 4.2.1.61
   H2O + trans-Oct-2-enoyl-[acp] ⇌ (3R)-3-Hydroxyoctanoyl-[acyl-carrier protein]  (intracellular)
   Genes: L2BCAN2_00559
   KEGG R04537

17. (3R)-3-Hydroxyhexanoyl-[acyl-carrier-protein]:NADP+ oxidoreductase, EC 1.1.1.100, 2.3.1.85, 2.3.1.86
   H(+) + 3-Oxohexanoyl-[acp] + NADPH ⇌ (R)-3-Hydroxyhexanoyl-[acp] + NADP(+)  (intracellular)
   Genes: L2BCAN2_00243
   KEGG R04953

18. (3R)-3-Hydroxybutanoyl-[acyl-carrier-protein] hydro-lyase, EC 2.3.1.85, 2.3.1.86, 4.2.1.58, 4.2.1.59
   H2O + trans-Hex-2-enoyl-[acp] ⇌ (R)-3-Hydroxyhexanoyl-[acp]  (intracellular)
   Genes: L2BCAN2_00559
   KEGG R04954

19. (3R)-3-Hydroxybutanoyl-[acyl-carrier protein]:NADP+ oxidoreductase, EC 1.1.1.100, 2.3.1.85, 2.3.1.86
   H(+) + acetoacetyl-[acyl-carrier protein] + NADPH ⇌ NADP(+) + (3R)-3-Hydroxybutanoyl-[acyl-carrier protein]  (intracellular)
   Genes: L2BCAN2_00243
   KEGG R04533

20. (3R)-3-Hydroxybutanoyl-[acyl-carrier-protein] hydro-lyase, EC 4.2.1.58, 4.2.1.59
   H2O + But-2-enoyl-[acyl-carrier protein] ⇌ (3R)-3-Hydroxybutanoyl-[acyl-carrier protein]  (intracellular)
   Genes: L2BCAN2_00559
   KEGG R04428

21. Tetradecanoyl-[acyl-carrier protein]:malonyl-CoA C-acyltransferase(decarboxylating, oxoacyl- and enoyl-reducing and thioester-hydrolysing), EC 1.3.1.10, 2.3.1.85
   H(+) + trans-Tetradec-2-enoyl-[acp] + NADPH ⇌ NADP(+) + myristoyl-[acyl-carrier protein]  (intracellular)
   Genes: L2BCAN2_00105
   KEGG R04967

22. Tetradecanoyl-[acyl-carrier protein]:malonyl-[acyl-carrier-protein] C-acyltransferase (decarboxylating), EC 2.3.1.179, 2.3.1.180, 2.3.1.41, 2.3.1.85, 2.3.1.86
   CO(2) + 3-oxopalmitoyl-[acyl-carrier protein] + holo-[acyl-carrier protein] ⇌ carboxyacetyl-[acyl-carrier protein] + myristoyl-[acyl-carrier protein]  (intracellular)
   Genes: L2BCAN2_00817
   KEGG R04968

23. Acyl-[acyl-carrier-protein]:malonyl-[acyl-carrier-protein] C-acyltransferase (decarboxylating), EC 2.3.1.179, 2.3.1.180, 2.3.1.41, 2.3.1.85, 2.3.1.86
   acetyl-[acyl-carrier protein] + carboxyacetyl-[acyl-carrier protein] ⇌ acetoacetyl-[acyl-carrier protein] + CO(2) + holo-[acyl-carrier protein]  (intracellular)
   Genes: L2BCAN2_00245 or L2BCAN2_00817
   KEGG R04355

24. acetyl-CoA:[acyl-carrier-protein] S-acetyltransferase, EC 2.3.1.179, 2.3.1.180, 2.3.1.38, 2.3.1.41, 2.3.1.85, 2.3.1.86
   CoA + acetyl-[acyl-carrier protein] ⇌ acetyl-CoA(4-) + holo-[acyl-carrier protein]  (intracellular)
   Genes: L2BCAN2_00245 or MetaCyc_GJU4_863_MONOMER
   KEGG R01624

25. dodecanoyl-[acyl-carrier-protein]:malonyl-[acyl-carrier-protein] C-acyltransferase (decarboxylating), EC 2.3.1.179, 2.3.1.180, 2.3.1.41, 2.3.1.85, 2.3.1.86
   CO(2) + 3-Oxotetradecanoyl-[acp] + holo-[acyl-carrier protein] ⇌ carboxyacetyl-[acyl-carrier protein] + a dodecanoyl-[acp]  (intracellular)
   Genes: L2BCAN2_00817
   KEGG R04726

26. Dodecanoyl-[acyl-carrier protein]:malonyl-CoA C-acyltransferase(decarboxylating, oxoacyl- and enoyl-reducing), EC 1.3.1.9, 2.3.1.86
   H(+) + NADH(2-) + trans-Dodec-2-enoyl-[acp] ⇌ a dodecanoyl-[acp] + NAD(+)  (intracellular)
   Genes: L2BCAN2_00105
   KEGG R04724

27. Dodecanoyl-[acyl-carrier protein]: malonyl-CoA C-acyltransferase(decarboxylating, oxoacyl- and enoyl-reducing and thioester-hydrolysing), EC 1.3.1.10, 2.3.1.85
   H(+) + trans-Dodec-2-enoyl-[acp] + NADPH ⇌ NADP(+) + a dodecanoyl-[acp]  (intracellular)
   Genes: L2BCAN2_00105
   KEGG R04725

28. Dodecanoyl-[acyl-carrier-protein] hydrolase, EC 3.1.2.14, 3.1.2.21
   H2O + a dodecanoyl-[acp] ⇌ H(+) + laurate + holo-[acyl-carrier protein]  (intracellular)
   KEGG R04014

29. Decanoyl-[acyl-carrier protein]:malonyl-[acyl-carrier-protein] C-acyltransferase (decarboxylating), EC 2.3.1.179, 2.3.1.180, 2.3.1.41, 2.3.1.85, 2.3.1.86
   CO(2) + 3-Oxododecanoyl-[acp] + holo-[acyl-carrier protein] ⇌ decanoyl-[acyl-carrier protein] + carboxyacetyl-[acyl-carrier protein]  (intracellular)
   Genes: L2BCAN2_00817
   KEGG R04963

30. Decanoyl-[acyl-carrier protein]:malonyl-CoA C-acyltransferase(decarboxylating, oxoacyl- and enoyl-reducing), EC 1.3.1.9, 2.3.1.86
   H(+) + NADH(2-) + trans-Dec-2-enoyl-[acp] ⇌ decanoyl-[acyl-carrier protein] + NAD(+)  (intracellular)
   Genes: L2BCAN2_00105
   KEGG R04961

31. Decanoyl-[acyl-carrier protein]:malonyl-CoA C-acyltransferase(decarboxylating, oxoacyl- and enoyl-reducing and thioester-hydrolysing), EC 1.3.1.10, 2.3.1.85
   H(+) + trans-Dec-2-enoyl-[acp] + NADPH ⇌ decanoyl-[acyl-carrier protein] + NADP(+)  (intracellular)
   Genes: L2BCAN2_00105
   KEGG R04962

32. Octanoyl-[acyl-carrier protein]:malonyl-CoA C-acyltransferase(decarboxylating, oxoacyl- and enoyl-reducing and thioester-hydrolysing), EC 1.3.1.10, 2.3.1.85
   H(+) + trans-Oct-2-enoyl-[acp] + NADPH ⇌ NADP(+) + octanoyl-[acyl-carrier protein]  (intracellular)
   Genes: L2BCAN2_00105
   KEGG R04959

33. Hexanoyl-[acyl-carrier protein]:oxoacyl- and enoyl-reducing and thioester-hydrolysing), EC 1.3.1.10, 2.3.1.85
   H(+) + trans-Hex-2-enoyl-[acp] + NADPH ⇌ Hexanoyl-[acp] + NADP(+)  (intracellular)
   Genes: L2BCAN2_00105
   KEGG R04956

34. hexanoyl-[acyl-carrier protein]:malonyl-[acyl-carrier-protein] C-acyltransferase (decarboxylating), EC 2.3.1.179, 2.3.1.180, 2.3.1.41, 2.3.1.85, 2.3.1.86
   CO(2) + 3-Oxooctanoyl-[acp] + holo-[acyl-carrier protein] ⇌ carboxyacetyl-[acyl-carrier protein] + Hexanoyl-[acp]  (intracellular)
   Genes: L2BCAN2_00817
   KEGG R04957

35. Hexanoyl-[acyl-carrier protein]:malonyl-CoA C-acyltransferase(decarboxylating, oxoacyl- and enoyl-reducing), EC 1.3.1.9, 2.3.1.86
   H(+) + NADH(2-) + trans-Hex-2-enoyl-[acp] ⇌ Hexanoyl-[acp] + NAD(+)  (intracellular)
   Genes: L2BCAN2_00105
   KEGG R04955

36. Tetradecanoyl-[acyl-carrier protein]:malonyl-CoA C-acyltransferase(decarboxylating, oxoacyl- and enoyl-reducing), EC 1.3.1.9, 2.3.1.86
   H(+) + NADH(2-) + trans-Tetradec-2-enoyl-[acp] ⇌ myristoyl-[acyl-carrier protein] + NAD(+)  (intracellular)
   Genes: L2BCAN2_00105
   KEGG R04966

37. Octanoyl-[acyl-carrier protein]:malonyl-CoA C-acyltransferase(decarboxylating, oxoacyl- and enoyl-reducing), EC 1.3.1.9, 2.3.1.86
   H(+) + NADH(2-) + trans-Oct-2-enoyl-[acp] ⇌ NAD(+) + octanoyl-[acyl-carrier protein]  (intracellular)
   Genes: L2BCAN2_00105
   KEGG R04958

38. Butyryl-[acyl-carrier protein]:malonyl-CoA C-acyltransferase(decarboxylating, oxoacyl- and enoyl-reducing), EC 1.3.1.9, 2.3.1.86
   H(+) + NADH(2-) + But-2-enoyl-[acyl-carrier protein] ⇌ Butyryl-[acp] + NAD(+)  (intracellular)
   Genes: L2BCAN2_00105
   KEGG R04429

39. butyryl-[acyl-carrier protein]:malonyl-[acyl-carrier-protein] C-acyltransferase (decarboxylating), EC 2.3.1.179, 2.3.1.180, 2.3.1.41, 2.3.1.85, 2.3.1.86
   CO(2) + 3-Oxohexanoyl-[acp] + holo-[acyl-carrier protein] ⇌ carboxyacetyl-[acyl-carrier protein] + Butyryl-[acp]  (intracellular)
   Genes: L2BCAN2_00817
   KEGG R04952

40. Butyryl-[acyl-carrier protein]:malonyl-CoA C-acyltransferase(decarboxylating, oxoacyl- and enoyl-reducing and thioester-hydrolysing), EC 1.3.1.10
   H(+) + But-2-enoyl-[acyl-carrier protein] + NADPH ⇌ Butyryl-[acp] + NADP(+)  (intracellular)
   Genes: L2BCAN2_00105
   KEGG R04430

41. Octanoyl-[acyl-carrier protein]:malonyl-[acyl-carrier-protein] C-acyltransferase (decarboxylating), EC 2.3.1.179, 2.3.1.180, 2.3.1.41, 2.3.1.85, 2.3.1.86
   CO(2) + 3-Oxodecanoyl-[acp] + holo-[acyl-carrier protein] ⇌ carboxyacetyl-[acyl-carrier protein] + octanoyl-[acyl-carrier protein]  (intracellular)
   Genes: L2BCAN2_00817
   KEGG R04960

42. Malonyl-CoA:[acyl-carrier-protein] S-malonyltransferase, EC 2.3.1.0, 2.3.1.39, 2.3.1.85, 2.3.1.86
   CoA + carboxyacetyl-[acyl-carrier protein] ⇌ malonyl-CoA(5-) + holo-[acyl-carrier protein]  (intracellular)
   Genes: L2BCAN2_00244
   KEGG R01626

43. Acetyl-CoA:carbon-dioxide ligase (ADP-forming), EC 6.4.1.2
   H(+) + malonyl-CoA(5-) + ADP + phosphate ⇌ acetyl-CoA(4-) + ATP + bicarbonate  (intracellular)
   Genes: L2BCAN2_00125 or L2BCAN2_00126 or L2BCAN2_00271 or L2BCAN2_00299
   KEGG R00742